Gut microbiome atlas model msp_1293: Phenylalanine metabolism
Organism: Clostridiales bacterium UBA643 (metagenomic species pangenome msp_1293)
4 reactions.
The model file names no subsystems; reactions are grouped by the subsystem or pathway that their identifiers have in BiGG, VMH, KEGG or MetaCyc, so a group may be only a fragment of its pathway.

reaction | equation | compartment | EC | gene rule | PMID
rxn00171: acetaldehyde:NAD+ oxidoreductase (CoA-acetylating) | NAD + CoA + Acetaldehyde → NADH + Acetyl-CoA + H+ | cytosol | 1.2.1.10 | - | -
rxn00493: L-Phenylalanine:2-oxoglutarate aminotransferase | 2-Oxoglutarate + L-Phenylalanine ⇌ L-Glutamate + Phenylpyruvate | cytosol | 2.6.1.1, 2.6.1.1, 2.6.1.9, 2.6.1.5, 2.6.1.57, 2.6.1.58, 2.6.1.9 | - | -
rxn01037: N-Benzoylglycine amidohydrolase | H2O + Hippurate ⇌ Glycine + Benzoate | cytosol | 3.5.1.32 | - | -
rxn01842: Phenylacetate:CoA ligase | ATP + CoA + PACT → PPi + AMP + Phenylacetyl-CoA | cytosol | 6.2.1.30 | - | -